One subsystem of AGORA2 Escherichia coli KTE212, a genome-scale metabolic model of Escherichia coli KTE212, version 2.01: 4 reactions and 4 genes.

reaction | equation | compartment | EC | gene rule | PMID
(3S)-3-Hydroxyacyl-CoA:NAD+ oxidoreductase | (Hydroxymethylphenyl)succinyl-CoA + NAD+ ⇌ Benzoylsuccinyl-CoA + H+ + NADH | cytosol | - | A15Y_RS02365 or A15Y_RS09580 | -
3-Methylbenzaldehyde: NADP+ Oxidoreductase | 3-Methylbenzaldehyde + H2O + NADP+ ⇌ 2 H+ + m-toluate + NADPH | cytosol | - | WP_001544080.1 | -
benzaldehyde:NADP+ oxidoreductase | Benzaldehyde + H2O + NADP+ ⇌ benzoate + 2 H+ + NADPH | cytosol | - | WP_001544080.1 | -
4-Carboxymethyl-4-methylbut-2-en-1,4-olide methylmutase | 4-Methylmuconolactone ⇌ 3-Methylmuconolactone | cytosol | - | WP_001295318.1 | -

Subsystem: Toluene degradation